1017.4 (emmamglass/PATHGENN): Exchange and demand reactions
Organism: Capnocytophaga gingivalis
45 reactions.

Boundary reactions, extracellular, both ways: Cl-; L-Valine; L-Isoleucine; L-Tyrosine; L-Leucine; Nicotinamide; L-Threonine; L-Glutamate; L-Serine; Pyridoxol; Co2+; L-Proline; L-Arginine; L-Histidine; H2O; L-Lysine; Riboflavin; Mn2+; Phosphate; BIOT; Na+; Ca2+; K+; Folate; Mg; Fe2+; PAN; L-Tryptophan; L-Methionine; L-Alanine; Cytosine; L-Asparagine; L-Aspartate; L-Cysteine; L-Glutamine; Glycine; L-Phenylalanine; D-Glucose; HYXN.

Boundary reactions, cytosol, both ways: Quinolinate; cis-Aconitate; Sulfate; Tetrathionate; N2.

Boundary reactions, cytosol, leaves the system: Biomass.